Metabolic pathways - Acidovorax sp. RAC01 (part 5 of 8)
KEGG pathway acra01100
Organism: Acidovorax sp. RAC01 (Prokaryotes > Bacteria > Betaproteobacteria > Acidovorax)
The steps and any description are KEGG's general ones. This genome's genes are matched to them by orthology.

## Molybdenum cofactor biosynthesis, GTP => molybdenum cofactor (module M00880, partly present)
3) Precursor Z <=> Molybdopterin. Precursor Z + 2 Thiocarboxy-[sulfur-carrier protein] <=> Molybdopterin + 2 Sulfur-carrier protein (R09395, EC 2.8.1.12). Catalysed by molybdopterin synthase catalytic subunit: BSY15_2665.
4) Molybdopterin <=> Adenylated molybdopterin. ATP + Molybdopterin <=> Diphosphate + Adenylated molybdopterin (R09726, EC 2.7.7.75). Catalysed by molybdopterin adenylyltransferase: BSY15_334.
5) Adenylated molybdopterin <=> Molybdoenzyme molybdenum cofactor. Adenylated molybdopterin + Molybdate <=> Molybdoenzyme molybdenum cofactor + AMP + H2O (R09735, EC 2.10.1.1). Catalysed by molybdopterin molybdotransferase: BSY15_2659, BSY15_2943.

## Methionine degradation (module M00035, partly present)
1) L-Methionine <=> S-Adenosyl-L-methionine. Orthophosphate + Diphosphate + S-Adenosyl-L-methionine <=> ATP + L-Methionine + H2O (R00177, EC 2.5.1.6). Catalysed by S-adenosylmethionine synthetase: metK (BSY15_776).
2) S-Adenosyl-L-methionine <=> S-Adenosyl-L-homocysteine. S-Adenosyl-L-methionine + DNA cytosine <=> S-Adenosyl-L-homocysteine + 5-Methylcytosine in DNA (R04858, EC 2.1.1.37). Catalysed by DNA (cytosine-5)-methyltransferase 1: dcm (BSY15_1437).
3) S-Adenosyl-L-homocysteine <=> L-Homocysteine. S-Adenosyl-L-homocysteine + H2O <=> Adenosine + L-Homocysteine (R00192, EC 3.13.2.1). Catalysed by adenosylhomocysteinase: ahcY (BSY15_841).
4) L-Serine + L-Homocysteine <=> L-Cystathionine. Reaction R01290. No gene is listed for this step.

## Polyamine biosynthesis, arginine => agmatine => putrescine => spermidine (module M00133, partly present)
1) L-Arginine <=> Agmatine. L-Arginine <=> Agmatine + CO2 (R00566, EC 4.1.1.19). Catalysed by arginine decarboxylase: BSY15_4007.
2) Agmatine <=> Putrescine. Reaction R01157. No gene is listed for this step.
3) New starting compound: S-Adenosyl-L-methionine <=> S-Adenosylmethioninamine. S-Adenosyl-L-methionine + H+ <=> S-Adenosylmethioninamine + CO2 (R00178, EC 4.1.1.50). Catalysed by S-adenosylmethionine decarboxylase: BSY15_1188.
4) S-Adenosylmethioninamine + Putrescine <=> Spermidine. S-Adenosylmethioninamine + Putrescine <=> 5'-Methylthioadenosine + Spermidine (R01920, EC 2.5.1.16). Catalysed by spermidine synthase: BSY15_1354, BSY15_545.

## C1-unit interconversion, prokaryotes (module M00140, partly present)
1) Tetrahydrofolate <=> 5,10-Methylenetetrahydrofolate. Reaction R00945 (BSY15_2871), as in step 1 of module M00346.
2) 5,10-Methylenetetrahydrofolate <=> 5,10-Methenyltetrahydrofolate. 5,10-Methylenetetrahydrofolate + NADP+ <=> 5,10-Methenyltetrahydrofolate + NADPH (R01220, EC 1.5.1.5). Catalysed by methylenetetrahydrofolate dehydrogenase (NADP+) / methenyltetrahydrofolate cyclohydrolase: BSY15_3640.
3) 5,10-Methenyltetrahydrofolate <=> 10-Formyltetrahydrofolate. 5,10-Methenyltetrahydrofolate + H2O <=> 10-Formyltetrahydrofolate + H+ (R01655, EC 3.5.4.9). Catalysed by methylenetetrahydrofolate dehydrogenase (NADP+) / methenyltetrahydrofolate cyclohydrolase: BSY15_3640.
4) 10-Formyltetrahydrofolate <=> Tetrahydrofolate. Reaction R00943. No gene is listed for this step.

## Entner-Doudoroff pathway, glucose-6P => glyceraldehyde-3P + pyruvate (module M00008, partly present)
1) beta-D-Glucose 6-phosphate <=> D-Glucono-1,5-lactone 6-phosphate. Reaction R02736 (zwf), as in step 1 of module M00004.
2) D-Glucono-1,5-lactone 6-phosphate <=> 6-Phospho-D-gluconate. Reaction R02035. No gene is listed for this step.
3) 6-Phospho-D-gluconate <=> 2-Dehydro-3-deoxy-6-phospho-D-gluconate. 6-Phospho-D-gluconate <=> 2-Dehydro-3-deoxy-6-phospho-D-gluconate + H2O (R02036, EC 4.2.1.12). Catalysed by phosphogluconate dehydratase: edd (BSY15_786).
4) 2-Dehydro-3-deoxy-6-phospho-D-gluconate <=> D-Glyceraldehyde 3-phosphate + Pyruvate (R05605, EC 4.1.2.14). Catalysed by 2-dehydro-3-deoxyphosphogluconate aldolase / (4S)-4-hydroxy-2-oxoglutarate aldolase: eda (BSY15_785).

## Isoleucine biosynthesis, pyruvate => 2-oxobutanoate (module M00535, partly present)
1) Pyruvate <=> (R)-2-Methylmalate. Reaction R07399. No gene is listed for this step.
2) (R)-2-Methylmalate <=> 2-Methylmaleate. (R)-2-Methylmalate <=> 2-Methylmaleate + H2O (R03896, EC 4.2.1.35). Catalysed by 3-isopropylmalate/(R)-2-methylmalate dehydratase large subunit: leuC; 3-isopropylmalate/(R)-2-methylmalate dehydratase small subunit: leuD.
3) 2-Methylmaleate <=> D-erythro-3-Methylmalate. 2-Methylmaleate + H2O <=> D-erythro-3-Methylmalate (R03898, EC 4.2.1.35). Catalysed by 3-isopropylmalate/(R)-2-methylmalate dehydratase large subunit: leuC; 3-isopropylmalate/(R)-2-methylmalate dehydratase small subunit: leuD.
4) D-erythro-3-Methylmalate <=> 2-Oxobutanoate. 2-Oxobutanoate + CO2 + NADH + H+ <=> D-erythro-3-Methylmalate + NAD+ (R00994, EC 1.1.1.85). Catalysed by 3-isopropylmalate dehydrogenase: leuB.

## Thiamine salvage pathway, HMP/HET => TMP (module M00899, partly present)
1) 5-(2-Hydroxyethyl)-4-methylthiazole <=> 4-Methyl-5-(2-phosphooxyethyl)thiazole. Reaction R04448. No gene is listed for this step.
2) New starting compound: 4-Amino-5-hydroxymethyl-2-methylpyrimidine <=> 4-Amino-2-methyl-5-(phosphooxymethyl)pyrimidine. ATP + 4-Amino-5-hydroxymethyl-2-methylpyrimidine <=> ADP + 4-Amino-2-methyl-5-(phosphooxymethyl)pyrimidine (R03471, EC 2.7.1.49). Catalysed by hydroxymethylpyrimidine/phosphomethylpyrimidine kinase: BSY15_2302, thiD.
3) 4-Amino-2-methyl-5-(phosphooxymethyl)pyrimidine <=> 4-Amino-5-hydroxymethyl-2-methylpyrimidine diphosphate. Reaction R04509 (BSY15_2302, thiD), as in step 7 of module M00895.
4) 4-Amino-5-hydroxymethyl-2-methylpyrimidine diphosphate + 4-Methyl-5-(2-phosphooxyethyl)thiazole <=> Thiamin monophosphate. 4-Amino-5-hydroxymethyl-2-methylpyrimidine diphosphate + 4-Methyl-5-(2-phosphooxyethyl)thiazole <=> Diphosphate + Thiamin monophosphate (R03223, EC 2.5.1.3). Catalysed by thiamine-phosphate pyrophosphorylase: BSY15_3025.

## Dimethylsulfoniopropionate (DMSP) degradation, demethylation pathway, DMSP => methanethiol (module M00990, partly present)
1) S,S-Dimethyl-beta-propiothetin <=> 3-(Methylthio)propanoate. Reaction R10333. No gene is listed for this step.
2) 3-(Methylthio)propanoate <=> 3-(Methylthio)propanoyl-CoA. ATP + 3-(Methylthio)propanoate + CoA <=> AMP + Diphosphate + 3-(Methylthio)propanoyl-CoA (R10820, EC 6.2.1.44). Catalysed by 3-(methylthio)propionyl---CoA ligase: BSY15_2798, BSY15_3194.
3) 3-(Methylthio)propanoyl-CoA <=> 3-(Methylthio)acryloyl-CoA. 3-(Methylthio)propanoyl-CoA + Acceptor <=> 3-(Methylthio)acryloyl-CoA + Reduced acceptor (R11130, EC 1.3.99.41). Catalysed by 3-(methylsulfanyl)propanoyl-CoA dehydrogenase: BSY15_2071, BSY15_275.
4) 3-(Methylthio)acryloyl-CoA <=> Methanethiol + Acetaldehyde. 3-(Methylthio)acryloyl-CoA + 2 H2O <=> Acetaldehyde + Methanethiol + CoA + CO2 (R10936, EC 4.2.1.155). Catalysed by (methylthio)acryloyl-CoA hydratase: BSY15_1662.

## C10-C20 isoprenoid biosynthesis, bacteria (module M00364, partly present)
1) Dimethylallyl diphosphate + Isopentenyl diphosphate <=> Geranyl diphosphate. Dimethylallyl diphosphate + Isopentenyl diphosphate <=> Diphosphate + Geranyl diphosphate (R01658, EC 2.5.1.1). Catalysed by farnesyl diphosphate synthase: BSY15_398.
2) Geranyl diphosphate + Isopentenyl diphosphate <=> trans,trans-Farnesyl diphosphate. Geranyl diphosphate + Isopentenyl diphosphate <=> Diphosphate + trans,trans-Farnesyl diphosphate (R02003, EC 2.5.1.10). Catalysed by farnesyl diphosphate synthase: BSY15_398.
3) trans,trans-Farnesyl diphosphate + Isopentenyl diphosphate <=> Geranylgeranyl diphosphate. Reaction R02061. No gene is listed for this step.

## Acylglycerol degradation (module M00098, partly present)
1) Triacylglycerol <=> 1,2-Diacyl-sn-glycerol. Triacylglycerol + H2O <=> 1,2-Diacyl-sn-glycerol + Fatty acid (R02250, EC 3.1.1.3). Catalysed by triacylglycerol lipase: BSY15_2013, BSY15_527.
2) 1,2-Diacyl-sn-glycerol <=> 1-Acylglycerol. 1,2-Diacyl-sn-glycerol + H2O <=> 1-Acylglycerol + Fatty acid (R02687, EC 3.1.1.3). Catalysed by triacylglycerol lipase: BSY15_2013, BSY15_527.
3) 1-Acylglycerol <=> Glycerol. Reaction R01351. No gene is listed for this step.

## Propanoyl-CoA metabolism, propanoyl-CoA => succinyl-CoA (module M00741, partly present)
1) Propanoyl-CoA <=> (S)-Methylmalonyl-CoA. ATP + Propanoyl-CoA + HCO3- <=> ADP + Orthophosphate + (S)-Methylmalonyl-CoA (R01859, EC 6.4.1.3). Catalysed by propionyl-CoA carboxylase alpha subunit: accC (BSY15_3438); propionyl-CoA carboxylase beta subunit: BSY15_3436.
2) (S)-Methylmalonyl-CoA <=> (R)-Methylmalonyl-CoA. Reaction R02765. No gene is listed for this step.
3) (R)-Methylmalonyl-CoA <=> Succinyl-CoA (R00833, EC 5.4.99.2). Catalysed by methylmalonyl-CoA mutase: BSY15_3434.

## GDP-DDmanHep biosynthesis, sedoheptulose-7P => GDP-DDmanHep (module M01028, partly present)
1) Sedoheptulose 7-phosphate <=> D-glycero-alpha-D-manno-Heptose 7-phosphate (R09769, EC 5.3.1.28). Catalysed by D-sedoheptulose 7-phosphate isomerase: BSY15_1827.
2) D-glycero-alpha-D-manno-Heptose 7-phosphate <=> D-glycero-alpha-D-manno-Heptose 1,7-bisphosphate. Reaction R09770. No gene is listed for this step.
3) D-glycero-alpha-D-manno-Heptose 1,7-bisphosphate <=> D-glycero-alpha-D-manno-Heptose 1-phosphate. D-glycero-alpha-D-manno-Heptose 1,7-bisphosphate + H2O <=> D-glycero-alpha-D-manno-Heptose 1-phosphate + Orthophosphate (R09771, EC 3.1.3.83). Catalysed by D-glycero-D-manno-heptose 1,7-bisphosphate phosphatase: BSY15_2024.
4) D-glycero-alpha-D-manno-Heptose 1-phosphate <=> GDP-D-glycero-alpha-D-manno-heptose. Reaction R09772. No gene is listed for this step.

## Further reactions
3-Hydroxypropionyl-CoA <=> Propenoyl-CoA. 3-Hydroxypropionyl-CoA <=> Propenoyl-CoA + H2O (R03045, EC 4.2.1.17). Catalysed by enoyl-CoA hydratase: BSY15_2286; 3-hydroxyacyl-CoA dehydrogenase / enoyl-CoA hydratase / 3-hydroxybutyryl-CoA epimerase: BSY15_2090.
2-Hydroxymuconate <=> gamma-Oxalocrotonate (R03966, EC 5.3.2.6). Catalysed by 4-oxalocrotonate tautomerase: BSY15_1089, dmpI (BSY15_1127).
2-Hydroxy-5-methyl-cis,cis-muconate <=> 2-Oxo-5-methyl-cis-muconate (R05389, EC 5.3.2.6). Catalysed by 4-oxalocrotonate tautomerase: BSY15_1089, dmpI.
3-Oxo-OPC8-CoA <=> OPC6-CoA. OPC6-CoA + Acetyl-CoA <=> CoA + 3-Oxo-OPC8-CoA (R07891, EC 2.3.1.16). Catalysed by acetyl-CoA acyltransferase: BSY15_2075.
3-Oxo-OPC6-CoA <=> OPC4-CoA. OPC4-CoA + Acetyl-CoA <=> CoA + 3-Oxo-OPC6-CoA (R07895, EC 2.3.1.16). Catalysed by acetyl-CoA acyltransferase: BSY15_2075.
3-Oxo-OPC4-CoA <=> (+)-7-Isojasmonic acid CoA. (+)-7-Isojasmonic acid CoA + Acetyl-CoA <=> CoA + 3-Oxo-OPC4-CoA (R07899, EC 2.3.1.16). Catalysed by acetyl-CoA acyltransferase: BSY15_2075.
Acetoacetyl-CoA <=> (R)-3-Hydroxybutanoyl-CoA. (R)-3-Hydroxybutanoyl-CoA + NADP+ <=> Acetoacetyl-CoA + NADPH + H+ (R01977, EC 1.1.1.36). Catalysed by acetoacetyl-CoA reductase: phbB-1 (BSY15_3418).
2-Oxoglutarate <=> L-Glutamate. L-Glutamate + NADP+ + H2O <=> 2-Oxoglutarate + Ammonia + NADPH + H+ (R00248, EC 1.4.1.13, 1.4.1.3, 1.4.1.4). Catalysed by glutamate dehydrogenase (NAD(P)+): BSY15_1628; glutamate dehydrogenase (NADP+): BSY15_2724; glutamate synthase (NADPH) large chain: BSY15_753; glutamate synthase (NADPH) small chain: gltD (BSY15_752).
D-Erythrose 4-phosphate + Glycerone phosphate <=> Sedoheptulose 1,7-bisphosphate. Sedoheptulose 1,7-bisphosphate <=> Glycerone phosphate + D-Erythrose 4-phosphate (R01829, EC 4.1.2.13). Catalysed by fructose-bisphosphate aldolase, class II: fba.
5'-Methylthioadenosine <=> 5-Methylthio-D-ribose. 5'-Methylthioadenosine + H2O <=> Adenine + 5-Methylthio-D-ribose (R01401, EC 3.2.2.9). Catalysed by adenosylhomocysteine nucleosidase: mtnN (BSY15_1175).
5'-Methylthioadenosine <=> S-Methyl-5-thio-D-ribose 1-phosphate. 5'-Methylthioadenosine + Orthophosphate <=> Adenine + S-Methyl-5-thio-D-ribose 1-phosphate (R01402, EC 2.4.2.28). Catalysed by 5'-methylthioadenosine phosphorylase: mtnP (BSY15_3073); purine-nucleoside/S-methyl-5'-thioadenosine phosphorylase / adenosine deaminase: BSY15_3415.
4-Methylthio-2-oxobutanoic acid <=> L-Methionine. 4-Methylthio-2-oxobutanoic acid + L-Glutamate <=> L-Methionine + 2-Oxoglutarate (R07396, EC 2.6.1.57). Catalysed by aromatic-amino-acid transaminase: BSY15_3662.
Uroporphyrinogen III <=> Precorrin 2. 2 S-Adenosyl-L-methionine + Uroporphyrinogen III <=> 2 S-Adenosyl-L-homocysteine + Precorrin 2 (R03194, EC 2.1.1.107). Catalysed by uroporphyrin-III C-methyltransferase: cobA (BSY15_314); uroporphyrin-III C-methyltransferase: BSY15_413.
Sirohydrochlorin <=> Cobalt-sirohydrochlorin. Sirohydrochlorin + Cobalt ion <=> Cobalt-sirohydrochlorin + 2 H+ (R05807, EC 4.99.1.3). Catalysed by sirohydrochlorin cobaltochelatase: BSY15_3363.
Cobyrinate <=> Cob(II)yrinate a,c diamide. Cobyrinate + 2 L-Glutamine + 2 ATP + 2 H2O <=> Cob(II)yrinate a,c diamide + 2 L-Glutamate + 2 ADP + 2 Orthophosphate (R05815, EC 6.3.5.11). Catalysed by cobyrinic acid a,c-diamide synthase: BSY15_17.
Geranylgeranyl diphosphate <=> Prephytoene diphosphate. 2 Geranylgeranyl diphosphate <=> Diphosphate + Prephytoene diphosphate (R02065, EC 2.5.1.32). Catalysed by 15-cis-phytoene synthase: hpnD (BSY15_69).
Prephytoene diphosphate <=> 15-cis-Phytoene. Prephytoene diphosphate <=> Diphosphate + 15-cis-Phytoene (R04218, EC 2.5.1.32). Catalysed by 15-cis-phytoene synthase: hpnD.
trans-Anhydromevalonate 5-phosphate <=> Isopentenyl phosphate. trans-Anhydromevalonate 5-phosphate <=> Isopentenyl phosphate + CO2 (R12895, EC 4.1.1.126). Catalysed by flavin prenyltransferase: BSY15_1381.
5-Methylphenazine-1-carboxylate <=> Pyocyanine. 5-Methylphenazine-1-carboxylate + NADH + Oxygen <=> Pyocyanine + NAD+ + CO2 + H2O (R11346, EC 1.14.13.218). Catalysed by 5-methylphenazine-1-carboxylate 1-monooxygenase: BSY15_1202.
5-Oxopentanoate <=> Glutarate. 5-Oxopentanoate + NAD+ + H2O <=> Glutarate + NADH + H+ (R02401, EC 1.2.1.20). Catalysed by succinate-semialdehyde dehydrogenase / glutarate-semialdehyde dehydrogenase: BSY15_2775, BSY15_3709.
Glutarate <=> Glutaryl-CoA. Glutarate + Succinyl-CoA <=> Glutaryl-CoA + Succinate (R13035, EC 2.8.3.-). Catalysed by glutaryl-CoA transferase: BSY15_440.
Glutaryl-CoA <=> Crotonoyl-CoA. Glutaryl-CoA + Electron-transferring flavoprotein <=> Crotonoyl-CoA + Reduced electron-transferring flavoprotein + CO2 (R02488, EC 1.3.8.6). Catalysed by glutaryl-CoA dehydrogenase: BSY15_439.
1,4-Dihydroxy-2-naphthoyl-CoA <=> 1,4-Dihydroxy-2-naphthoate. 1,4-Dihydroxy-2-naphthoyl-CoA + H2O <=> 1,4-Dihydroxy-2-naphthoate + CoA (R07262, EC 3.1.2.28). Catalysed by 1,4-dihydroxy-2-naphthoyl-CoA hydrolase: BSY15_1566.
Delta1-Piperideine-2-carboxylate <=> L-Pipecolate. L-Pipecolate + NADP+ <=> Delta1-Piperideine-2-carboxylate + NADPH + H+ (R02203, EC 1.5.1.1). Catalysed by 1-piperideine-2-carboxylate/1-pyrroline-2-carboxylate reductase [NAD(P)H]: BSY15_502.
L-2-Aminoadipate <=> 2-Oxoadipate. L-2-Aminoadipate + 2-Oxoglutarate <=> 2-Oxoadipate + L-Glutamate (R01939, EC 2.6.1.39). Catalysed by 2-aminoadipate transaminase: BSY15_4161, BSY15_928.
Hydrogenobyrinate <=> Hydrogenobyrinate a,c diamide. Hydrogenobyrinate + 2 L-Glutamine + 2 ATP + 2 H2O <=> Hydrogenobyrinate a,c diamide + 2 Orthophosphate + 2 L-Glutamate + 2 ADP (R05224, EC 6.3.5.9). Catalysed by cobyrinic acid a,c-diamide synthase: BSY15_17.
2-Phosphoglycolate <=> Glycolate. 2-Phosphoglycolate + H2O <=> Glycolate + Orthophosphate (R01334, EC 3.1.3.18). Catalysed by phosphoglycolate phosphatase: gph (BSY15_1076), BSY15_2587.
Glycolate + Oxygen <=> Glyoxylate + Hydrogen peroxide (R00475, EC 1.1.3.15). Catalysed by glycolate dehydrogenase FAD-linked subunit: BSY15_1841; glycolate dehydrogenase FAD-binding subunit: BSY15_1669; glycolate dehydrogenase iron-sulfur subunit: BSY15_1671.
Glyoxylate + L-Glutamate <=> 2-Oxoglutarate + Glycine. Glycine + 2-Oxoglutarate <=> Glyoxylate + L-Glutamate (R00372, EC 2.6.1.-). Catalysed by 2-aminoadipate transaminase: BSY15_4161, BSY15_928.
Glyoxylate <=> Glycine. L-Alanine + Glyoxylate <=> Pyruvate + Glycine (R00369, EC 2.6.1.-). Catalysed by 2-aminoadipate transaminase: BSY15_4161, BSY15_928.
Hydroxypyruvate <=> D-Glycerate. D-Glycerate + NADP+ <=> Hydroxypyruvate + NADPH + H+ (R01392, EC 1.1.1.79, 1.1.1.81). Catalysed by glyoxylate/hydroxypyruvate/2-ketogluconate reductase: BSY15_3904; glyoxylate/hydroxypyruvate reductase: BSY15_863.
Uridine <=> alpha-D-Ribose 1-phosphate. Uridine + Orthophosphate <=> Uracil + alpha-D-Ribose 1-phosphate (R01876, EC 2.4.2.2). Catalysed by purine/pyrimidine-nucleoside phosphorylase: BSY15_3926.
Demethylmenaquinol <=> Menaquinol. Demethylmenaquinol + S-Adenosyl-L-methionine <=> Menaquinol + S-Adenosyl-L-homocysteine (R09736, EC 2.1.1.163). Catalysed by demethylmenaquinone methyltransferase / 2-methoxy-6-polyprenyl-1,4-benzoquinol methylase: BSY15_663.
5-Methoxy-2-methyl-3-(all-trans-polyprenyl)benzene-1,4-diol <=> 3-Demethylubiquinol. 5-Methoxy-2-methyl-3-(all-trans-polyprenyl)benzene-1,4-diol + Reduced acceptor + Oxygen <=> 3-Demethylubiquinol + Acceptor + H2O (R12067, EC 1.14.99.60). Catalysed by 3-demethoxyubiquinol 3-hydroxylase: BSY15_2181.
UDP-glucose <=> UDP-glucuronate. UDP-glucose + H2O + 2 NAD+ <=> UDP-glucuronate + 2 NADH + 2 H+ (R00286, EC 1.1.1.22). Catalysed by UDPglucose 6-dehydrogenase: BSY15_2617.
D-Xylulose <=> D-Xylulose 5-phosphate. ATP + D-Xylulose <=> ADP + D-Xylulose 5-phosphate (R01639, EC 2.7.1.17). Catalysed by xylulokinase: xylB (BSY15_2857).
2-Hydroxy-6-ketononatrienedioate <=> 2-Hydroxy-2,4-pentadienoate. 2-Hydroxy-6-ketononatrienedioate + H2O <=> 2-Hydroxy-2,4-pentadienoate + Fumarate (R06789, EC 3.7.1.14). Catalysed by 2-hydroxy-6-oxonona-2,4-dienedioate hydrolase: mhpC (BSY15_225).
p-Tolualdehyde <=> Toluate. p-Tolualdehyde + NADP+ + H2O <=> Toluate + NADPH + H+ (R05289, EC 1.2.1.28). Catalysed by benzaldehyde dehydrogenase (NAD): BSY15_3509.
2-Methylbenzaldehyde <=> o-Toluate. 2-Methylbenzaldehyde + NADP+ + H2O <=> o-Toluate + NADPH + H+ (R05663, EC 1.2.1.28). Catalysed by benzaldehyde dehydrogenase (NAD): BSY15_3509.
3-Methylbenzaldehyde <=> m-Methylbenzoate. 3-Methylbenzaldehyde + NADP+ + H2O <=> m-Methylbenzoate + NADPH + H+ (R05664, EC 1.2.1.28). Catalysed by benzaldehyde dehydrogenase (NAD): BSY15_3509.
5-Carboxy-2-pentenoyl-CoA <=> (3S)-3-Hydroxyadipyl-CoA. 5-Carboxy-2-pentenoyl-CoA + H2O <=> (3S)-3-Hydroxyadipyl-CoA (R06942, EC 4.2.1.17). Catalysed by enoyl-CoA hydratase: BSY15_2286; 3-hydroxyacyl-CoA dehydrogenase / enoyl-CoA hydratase / 3-hydroxybutyryl-CoA epimerase: BSY15_2090.
(3S)-3-Hydroxyadipyl-CoA <=> 3-Oxoadipyl-CoA. (3S)-3-Hydroxyadipyl-CoA + NAD+ <=> 3-Oxoadipyl-CoA + NADH + H+ (R06941, EC 1.1.1.157, 1.1.1.35). Catalysed by 3-hydroxybutyryl-CoA dehydrogenase: BSY15_1948, BSY15_3023, BSY15_859; 3-hydroxyacyl-CoA dehydrogenase / enoyl-CoA hydratase / 3-hydroxybutyryl-CoA epimerase: BSY15_2090.
3-Oxoadipyl-CoA <=> Succinyl-CoA. Succinyl-CoA + Acetyl-CoA <=> CoA + 3-Oxoadipyl-CoA (R00829, EC 2.3.1.16). Catalysed by acetyl-CoA acyltransferase: BSY15_2075.
Coproporphyrin III <=> Fe-coproporphyrin III. Fe-coproporphyrin III + 2 H+ <=> Coproporphyrin III + Fe2+ (R11329, EC 4.99.1.9). Catalysed by protoporphyrin/coproporphyrin ferrochelatase: hemH.
D-Mannose 6-phosphate <=> D-Mannose 1-phosphate (R01818, EC 5.4.2.8). Catalysed by phosphomannomutase: BSY15_3592.
Pyruvate <=> L-Alanine. L-Alanine + 2-Oxoglutarate <=> Pyruvate + L-Glutamate (R00258, EC 2.6.1.2). Catalysed by alanine-synthesizing transaminase: BSY15_2653.
N-Acetyl-L-citrulline <=> L-Citrulline. N-Acetyl-L-citrulline + H2O <=> Acetate + L-Citrulline (R09107, EC 3.5.1.16). Catalysed by acetylornithine deacetylase: argE.
Anthraniloyl-CoA <=> 2-Methylquinolin-4-ol. Anthraniloyl-CoA + 2 Malonyl-CoA <=> 2-Methylquinolin-4-ol + 3 CO2 + 3 CoA (R12049, EC 2.3.1.-). Catalysed by acyl carrier protein: acpP (BSY15_2598).
Indoleglycerol phosphate <=> Indole. Indoleglycerol phosphate <=> Indole + D-Glyceraldehyde 3-phosphate (R02340, EC 4.2.1.20). Catalysed by tryptophan synthase alpha chain: trpA; tryptophan synthase beta chain: trpB.
Nitrous oxide <=> Nitrogen. Nitrogen + 2 Ferricytochrome c + H2O <=> Nitrous oxide + 2 Ferrocytochrome c + 2 H+ (R02804, EC 1.7.2.4). Catalysed by nitrous-oxide reductase: nosZ (BSY15_492).
Acetate <=> Acetyl-CoA. ATP + Acetate + CoA <=> AMP + Diphosphate + Acetyl-CoA (R00235, EC 6.2.1.1). Catalysed by acetyl-CoA synthetase: acs (BSY15_48).
D-Glucose 1-phosphate <=> UDP-glucose. UTP + D-Glucose 1-phosphate <=> Diphosphate + UDP-glucose (R00289, EC 2.7.7.9). Catalysed by UTP--glucose-1-phosphate uridylyltransferase: galU (BSY15_420).
L-Gulonate <=> L-Gulono-1,4-lactone. L-Gulono-1,4-lactone + H2O <=> L-Gulonate (R02933, EC 3.1.1.17). Catalysed by gluconolactonase: BSY15_135.
5,10-Methylenetetrahydrofolate <=> 5-Methyltetrahydrofolate. 5-Methyltetrahydrofolate + NAD+ <=> 5,10-Methylenetetrahydrofolate + NADH + H+ (R07168, EC 1.5.1.54). Catalysed by methylenetetrahydrofolate reductase (NADH): metF (BSY15_839).
Thiamin monophosphate <=> Thiamine. Thiamin monophosphate + H2O <=> Thiamine + Orthophosphate (R02135, EC 3.1.3.100). Catalysed by ribosome biogenesis GTPase / thiamine phosphate phosphatase: rsgA (BSY15_2528).
UDP-N-acetyl-alpha-D-glucosamine <=> UDP-2-acetamido-4-dehydro-2,6-dideoxyglucose. UDP-N-acetyl-alpha-D-glucosamine <=> UDP-2-acetamido-4-dehydro-2,6-dideoxyglucose + H2O (R10266, EC 4.2.1.135). Catalysed by UDP-N-acetylglucosamine 4,6-dehydratase: BSY15_2623.
2-trans,6-trans-Farnesal <=> Farnesoic acid. 2-trans,6-trans-Farnesal + NAD+ + H2O <=> Farnesoic acid + NADH + H+ (R08146, EC 1.2.1.3). Catalysed by aldehyde dehydrogenase (NAD+): BSY15_2950.
3-Ureidopropionate <=> beta-Alanine. 3-Ureidopropionate + H2O <=> beta-Alanine + CO2 + Ammonia (R00905, EC 3.5.1.6). Catalysed by beta-ureidopropionase / N-carbamoyl-L-amino-acid hydrolase: uraD (BSY15_565).
(R)-3-Ureidoisobutyrate <=> (R)-3-Amino-2-methylpropanoate. (R)-3-Ureidoisobutyrate + H2O <=> (R)-3-Amino-2-methylpropanoate + CO2 + Ammonia (R04666, EC 3.5.1.6). Catalysed by beta-ureidopropionase / N-carbamoyl-L-amino-acid hydrolase: uraD.
7,8-Diaminononanoate <=> Dethiobiotin. ATP + 7,8-Diaminononanoate + CO2 <=> ADP + Orthophosphate + Dethiobiotin (R03182, EC 6.3.3.3). Catalysed by dethiobiotin synthetase: bioD (BSY15_2403).
Dethiobiotin <=> Biotin. Dethiobiotin + Sulfur donor + 2 S-Adenosyl-L-methionine + 2 e- + 2 H+ <=> Biotin + 2 L-Methionine + 2 5'-Deoxyadenosine (R01078, EC 2.8.1.6). Catalysed by biotin synthase: bioB (BSY15_3440).
5-Hydroxyisourate <=> 5-Hydroxy-2-oxo-4-ureido-2,5-dihydro-1H-imidazole-5-carboxylate. 5-Hydroxyisourate + H2O <=> 5-Hydroxy-2-oxo-4-ureido-2,5-dihydro-1H-imidazole-5-carboxylate (R06601, EC 3.5.2.17). Catalysed by 5-hydroxyisourate hydrolase: uraH (BSY15_562).
(S)-Allantoin <=> Allantoate. (S)-Allantoin + H2O <=> Allantoate (R02425, EC 3.5.2.5). Catalysed by allantoinase: BSY15_564.
L-Threonine <=> 2-Oxobutanoate. L-Threonine <=> 2-Oxobutanoate + Ammonia (R00996, EC 4.3.1.19). Catalysed by threonine dehydratase: ilvA (BSY15_1612), ilvA (BSY15_2179), BSY15_2442, BSY15_932.
S-Adenosyl-L-homocysteine <=> S-Ribosyl-L-homocysteine. S-Adenosyl-L-homocysteine + H2O <=> S-Ribosyl-L-homocysteine + Adenine (R00194, EC 3.2.2.9). Catalysed by adenosylhomocysteine nucleosidase: mtnN.
7,8-Dihydroneopterin 3'-triphosphate <=> 6-Pyruvoyltetrahydropterin. 7,8-Dihydroneopterin 3'-triphosphate <=> 6-Pyruvoyltetrahydropterin + Triphosphate (R04286, EC 4.2.3.12). Catalysed by 6-pyruvoyltetrahydropterin/6-carboxytetrahydropterin synthase: BSY15_2404.
Ammonia <=> L-Glutamine. ATP + L-Glutamate + Ammonia <=> ADP + Orthophosphate + L-Glutamine (R00253, EC 6.3.1.2). Catalysed by glutamine synthetase: glnA (BSY15_2841).
(2R)-3-Sulfolactate <=> 3-Sulfopyruvate. (2R)-3-Sulfolactate + NAD+ <=> 3-Sulfopyruvate + NADH + H+ (R07136, EC 1.1.1.37). Catalysed by malate dehydrogenase: BSY15_252.
L-Arginine <=> L-Ornithine + Urea. L-Arginine + H2O <=> L-Ornithine + Urea (R00551, EC 3.5.3.1). Catalysed by arginase: rocF (BSY15_1147).
Sedoheptulose 7-phosphate <=> D-glycero-beta-D-manno-Heptose 7-phosphate (R05645, EC 5.3.1.28). Catalysed by D-sedoheptulose 7-phosphate isomerase: BSY15_1827.
D-glycero-beta-D-manno-Heptose 1,7-bisphosphate <=> D-glycero-beta-D-manno-Heptose 1-phosphate. D-glycero-beta-D-manno-Heptose 1,7-bisphosphate + H2O <=> D-glycero-beta-D-manno-Heptose 1-phosphate + Orthophosphate (R05647, EC 3.1.3.82). Catalysed by D-glycero-D-manno-heptose 1,7-bisphosphate phosphatase: BSY15_2024.
Propanoyl-CoA <=> Propenoyl-CoA. Electron-transferring flavoprotein + Propanoyl-CoA <=> Reduced electron-transferring flavoprotein + Propenoyl-CoA (R04432, EC 1.3.8.1). Catalysed by butyryl-CoA dehydrogenase: BSY15_894.
3-Oxopropanoate <=> Acetyl-CoA. 3-Oxopropanoate + CoA + NAD+ <=> Acetyl-CoA + CO2 + NADH + H+ (R00705, EC 1.2.1.18, 1.2.1.27). Catalysed by malonate-semialdehyde dehydrogenase (acetylating) / methylmalonate-semialdehyde dehydrogenase: mmsA (BSY15_1364), mmsA (BSY15_3394).
3-Oxopropanoate <=> Acetyl-CoA. 3-Oxopropanoate + CoA + NADP+ <=> Acetyl-CoA + CO2 + NADPH + H+ (R00706, EC 1.2.1.18). Catalysed by malonate-semialdehyde dehydrogenase (acetylating) / methylmalonate-semialdehyde dehydrogenase: mmsA.
2-Hydroxy-5-carboxymethylmuconate semialdehyde <=> 5-Carboxymethyl-2-hydroxymuconate. 2-Hydroxy-5-carboxymethylmuconate semialdehyde + NAD+ + H2O <=> 5-Carboxymethyl-2-hydroxymuconate + NADH + H+ (R04418, EC 1.1.1.312). Catalysed by 2-hydroxy-4-carboxymuconate semialdehyde hemiacetal dehydrogenase: BSY15_1203.
5-Carboxymethyl-2-hydroxymuconate <=> 5-Carboxy-2-oxohept-3-enedioate (R04379, EC 5.3.3.10). Catalysed by 5-carboxymethyl-2-hydroxymuconate isomerase: BSY15_2398.
Acetoacetate <=> (R)-3-Hydroxybutanoate. (R)-3-Hydroxybutanoate + NAD+ <=> Acetoacetate + NADH + H+ (R01361, EC 1.1.1.30). Catalysed by 3-hydroxybutyrate dehydrogenase: BSY15_4127.
1-Dephospho-KDO2-lipid A <=> 1-PEtN-KDO2-lipid A. Phosphatidylethanolamine + 1-Dephospho-KDO2-lipid A <=> Diacylglycerol + 1-PEtN-KDO2-lipid A (R12202, EC 2.7.8.43). Catalysed by lipid A ethanolaminephosphotransferase: BSY15_268.
L-Serine <=> Pyruvate. L-Serine <=> Pyruvate + Ammonia (R00220, EC 4.3.1.17, 4.3.1.19). Catalysed by L-serine dehydratase: BSY15_68; threonine dehydratase: ilvA, BSY15_2442, BSY15_932.
3-Aminopropanal <=> beta-Alanine. 3-Aminopropanal + NAD+ + H2O <=> beta-Alanine + NADH + H+ (R00904, EC 1.2.1.3). Catalysed by aldehyde dehydrogenase (NAD+): BSY15_2950.
8-Amino-7-(carboxyamino)nonanoate <=> Dethiobiotin. 8-Amino-7-(carboxyamino)nonanoate + ATP <=> Dethiobiotin + ADP + Orthophosphate (R12934, EC 6.3.3.3). Catalysed by dethiobiotin synthetase: bioD.
CDP-4-dehydro-6-deoxy-D-glucose <=> CDP-4-dehydro-3,6-dideoxy-D-glucose. CDP-4-dehydro-3,6-dideoxy-D-glucose + NAD+ + H2O <=> CDP-4-dehydro-6-deoxy-D-glucose + NADH + H+ (R03391, EC 1.17.1.1). Catalysed by CDP-4-dehydro-6-deoxyglucose reductase, E3: BSY15_447.
CDP-4-dehydro-6-deoxy-D-glucose <=> CDP-4-dehydro-3,6-dideoxy-D-glucose. CDP-4-dehydro-3,6-dideoxy-D-glucose + NADP+ + H2O <=> CDP-4-dehydro-6-deoxy-D-glucose + NADPH + H+ (R03392, EC 1.17.1.1). Catalysed by CDP-4-dehydro-6-deoxyglucose reductase, E3: BSY15_447.
L-Histidine <=> Hercynine. L-Histidine + 3 S-Adenosyl-L-methionine + H+ <=> Hercynine + 3 S-Adenosyl-L-homocysteine (R01169, EC 2.1.1.44). Catalysed by L-histidine Nalpha-methyltransferase: egtD (BSY15_3003), egtD (BSY15_3490).
1D-myo-Inositol 3-phosphate <=> myo-Inositol. 1D-myo-Inositol 3-phosphate + H2O <=> myo-Inositol + Orthophosphate (R01187, EC 3.1.3.25). Catalysed by myo-inositol-1(or 4)-monophosphatase: BSY15_338.
N4-Acetylaminobutanal <=> 4-Acetamidobutanoate. N4-Acetylaminobutanal + NAD+ + H2O <=> 4-Acetamidobutanoate + NADH + H+ (R05050, EC 1.2.1.3). Catalysed by aldehyde dehydrogenase (NAD+): BSY15_2950.
(S)-Malate <=> Pyruvate + CO2. (S)-Malate + NADP+ <=> Pyruvate + CO2 + NADPH + H+ (R00216, EC 1.1.1.40). Catalysed by malate dehydrogenase (oxaloacetate-decarboxylating)(NADP+): BSY15_1365, BSY15_568.
Sulfate <=> Adenylyl sulfate. ATP + Sulfate <=> Diphosphate + Adenylyl sulfate (R00529, EC 2.7.7.4). Catalysed by sulfate adenylyltransferase subunit 1: cysN (BSY15_3034); sulfate adenylyltransferase subunit 2: BSY15_3035.
3'-Phosphoadenylyl sulfate <=> Sulfite. Thioredoxin + 3'-Phosphoadenylyl sulfate <=> Thioredoxin disulfide + Sulfite + Adenosine 3',5'-bisphosphate (R02021, EC 1.8.4.8). Catalysed by phosphoadenosine phosphosulfate reductase: BSY15_3036.
Sulfite <=> Hydrogen sulfide. Hydrogen sulfide + 3 NADP+ + 3 H2O <=> Sulfite + 3 NADPH + 3 H+ (R00858, EC 1.8.1.2). Catalysed by sulfite reductase (NADPH) hemoprotein beta-component: BSY15_3038.
UDP-alpha-D-galactose <=> UDP-glucose. UDP-glucose <=> UDP-alpha-D-galactose (R00291, EC 5.1.3.2). Catalysed by UDP-glucose 4-epimerase: BSY15_2058, galE (BSY15_723).
1-Acyl-sn-glycerol 3-phosphate <=> Phosphatidate. Phosphatidate + CoA <=> 1-Acyl-sn-glycerol 3-phosphate + Acyl-CoA (R02241, EC 2.3.1.51). Catalysed by 1-acyl-sn-glycerol-3-phosphate acyltransferase: BSY15_2025, BSY15_2315.
1,2-Diacyl-sn-glycerol <=> Triacylglycerol. Triacylglycerol + CoA <=> 1,2-Diacyl-sn-glycerol + Acyl-CoA (R02251, EC 2.3.1.20). Catalysed by wax synthase / diacylglycerol O-acyltransferase: BSY15_1880.
2,5-Dioxopentanoate <=> 2-Oxoglutarate. 2,5-Dioxopentanoate + NADP+ + H2O <=> 2-Oxoglutarate + NADPH + H+ (R00264, EC 1.2.1.26, 1.2.1.3). Catalysed by aldehyde dehydrogenase (NAD+): BSY15_2950; 2,5-dioxopentanoate dehydrogenase: BSY15_1620.
(S)-1-Pyrroline-5-carboxylate <=> L-Proline. L-Proline + NAD+ <=> (S)-1-Pyrroline-5-carboxylate + NADH + H+ (R01248, EC 1.5.1.2). Catalysed by pyrroline-5-carboxylate reductase: proC.
